Galactose metabolism in Prevotella bryantii C21a
Subsystem of AGORA2 Prevotella bryantii C21a, a genome-scale metabolic model of Prevotella bryantii C21a, version 2.01. It holds 7 reactions and 20 genes.
Reactions are grouped by the subsystem they have in other AGORA2 strains.

- 2-Dehydro-3-deoxy-D-galactonate 6-phosphate <-> Glyceraldehyde 3-phosphate + Pyruvate in the cytoplasm. 2-dehydro-3-deoxy-6-phosphogalactonate aldolase (EC 4.1.2.21), encoded by g.208709.CDS.1182. MetaNetX MNXR55208.
- 6-Phospho-D-galactose <-> D-Tagatose 6-phosphate in the cytoplasm. galactose-6-phosphate isomerase (EC 5.3.1.26), encoded by g.208709.CDS.289. MetaNetX MNXR55526.
- H2O + Lactose -> D-Galactose + D-glucose in the cytoplasm. b-galactosidase (EC 3.2.1.23), encoded by g.208709.CDS.92 or g.208709.CDS.1167 or g.208709.CDS.144 or g.208709.CDS.19 or g.208709.CDS.203 or g.208709.CDS.2526 or g.208709.CDS.1319 or g.208709.CDS.1473 or g.208709.CDS.2035 or g.208709.CDS.1290 or g.208709.CDS.1100 or g.208709.CDS.1425 or g.208709.CDS.2393 or g.208709.CDS.1507 or g.208709.CDS.2179 or g.208709.CDS.540 or g.208709.CDS.1100 or g.208709.CDS.1290 or g.208709.CDS.1425 or g.208709.CDS.2393 or g.208709.CDS.2179 or g.208709.CDS.1507 or g.208709.CDS.540 or g.208709.CDS.92 or g.208709.CDS.19 or g.208709.CDS.203 or g.208709.CDS.144 or g.208709.CDS.1167 or g.208709.CDS.2035 or g.208709.CDS.1319 or g.208709.CDS.1473 or g.208709.CDS.2526. MetaNetX MNXR93705.
- ATP + D-Galactose -> ADP + D-galactopyranose 1-phosphate + H+ in the cytoplasm. Galactokinase (EC 2.7.1.6), encoded by g.208709.CDS.279. MetaNetX MNXR32659.
- D-galactopyranose 1-phosphate + UDPglucose <-> D-Glucose 1-phosphate + UDP-D-galactose(2-) in the cytoplasm. UDPglucose-Hexose-1-Phosphate Uridylyltransferase (EC 2.7.7.12), no gene assigned. KEGG R00955; MetaNetX MNXR105090.
- D-Glucose 1-phosphate + H+ + UTP <-> Diphosphate + UDPglucose in the cytoplasm. UTP-Glucose-1-Phosphate Uridylyltransferase (EC 2.7.7.9), no gene assigned. MetaNetX MNXR69105.
- UDPglucose <-> UDP-D-galactose(2-) in the cytoplasm. UDPglucose 4-Epimerase (EC 5.1.3.2), encoded by g.208709.CDS.1158. KEGG R00291; MetaNetX MNXR105057.

Genes: g.208709.CDS.1182, g.208709.CDS.289, g.208709.CDS.279, g.208709.CDS.92, g.208709.CDS.1167, g.208709.CDS.144, g.208709.CDS.19, g.208709.CDS.203, g.208709.CDS.2526, g.208709.CDS.1319, g.208709.CDS.1473, g.208709.CDS.2035, g.208709.CDS.1290, g.208709.CDS.1100, g.208709.CDS.1425, g.208709.CDS.2393, g.208709.CDS.1507, g.208709.CDS.2179, g.208709.CDS.540, g.208709.CDS.1158